Methionine Metabolism in an organism or community that the file does not name
Subsystem of 709_or_mb1_mdr_rdr_dp_mb2_lib_bz_fix (emmaatlls/git_repository_emma), a genome-scale metabolic model of an organism or community that the file does not name. It holds 24 reactions and 28 genes.
The model file names no subsystems; reactions are grouped by the subsystem or pathway that their identifiers have in BiGG, VMH, KEGG or MetaCyc, so a group may be only a fragment of its pathway.

reaction | equation | compartment | EC | gene rule | PMID
1 2 dihydroxy 3 keto 5 methylthiopentene dioxygenase  2 keto 4 methylthiobutyrate | 1 2 dihydroxy 3 keto 5 methylthiopentene + O2 → 2-keto-4-methylthiobutyrate + Formate | cytosol | - | BFONLB_01687 | -
Homoserine O-succinyltransferase | L-Homoserine + Succinyl-CoA → Coenzyme A + O-Succinyl-L-homoserine | cytosol | 2.3.1.46 | BFONLB_06034 | -
O-succinylhomoserine lyase (L-cysteine) | L-Cysteine + O-Succinyl-L-homoserine → L-Cystathionine + H+ + Succinate | cytosol | 2.5.1.48 | BFONLB_01455 or BFONLB_06033 | -
Cystathionine g lyase | L-Cystathionine + H2O → 2-Oxobutanoate + L-Cysteine + Ammonium | cytosol | 4.4.1.1 | BFONLB_06788 or BFONLB_07066 | -
Cystathionine b-lyase | L-Cystathionine + H2O → L-Homocysteine + Ammonium + Pyruvate | cytosol | 4.4.1.8 | BFONLB_00834 or BFONLB_01454 | -
Adenosylhomocysteinase | S-Adenosyl-L-homocysteine + H2O ⇌ Adenosine + L-Homocysteine | cytosol | 3.3.1.1 | BFONLB_03031 | -
Cystathionine beta synthase | L-Homocysteine + L-Serine → L-Cystathionine + H2O | cytosol | 4.2.1.22 | BFONLB_07065 | -
Homocysteine S-methyltransferase | S-Adenosyl-L-methionine + L-Homocysteine → S-Adenosyl-L-homocysteine + H+ + L-Methionine | cytosol | 2.1.1.10 | BFONLB_01142 or BFONLB_01815 | -
S-adenosylhomocysteine nucleosidase | S-Adenosyl-L-homocysteine + H2O → Adenine + S-Ribosyl-L-homocysteine | cytosol | 3.2.2.9 | BFONLB_02603 or BFONLB_03031 or BFONLB_03408 or BFONLB_07063 | -
S-ribosylhomocysteine cleavage enzyme | S-Ribosyl-L-homocysteine → 4,5-dihydroxy-2,3-pentanedione + L-Homocysteine | cytosol | 4.4.1.21 | BFONLB_06643 | -
Autoinducer-2 kinase | ATP + 4,5-dihydroxy-2,3-pentanedione → ADP + (4S)-4-hydroxy-5-phosphonooxypentane-2,3-dione + H+ | cytosol | - | BFONLB_02934 | -
Phospho-AI-2 isomerase | (4S)-4-hydroxy-5-phosphonooxypentane-2,3-dione → 3-hydroxy-5-phosphonooxypentane-2,4-dione | cytosol | - | BFONLB_02883 | -
3-hydroxy-2,4-pentadione 5-phosphate thiolase | Coenzyme A + 3-hydroxy-5-phosphonooxypentane-2,4-dione → Acetyl-CoA + Dihydroxyacetone phosphate | cytosol | - | BFONLB_02932 | -
Homoserine O trans acetylase | Acetyl-CoA + L-Homoserine → O Acetyl L homoserine + Coenzyme A | cytosol | 2.3.1.31 | BFONLB_06034 or BFONLB_06711 | -
O acetylhomoserine  thiol  lyase | O Acetyl L homoserine + Methanethiol → Acetate + H+ + L-Methionine | cytosol | 2.5.1.49 | BFONLB_06033 | -
Methionine adenosyltransferase | ATP + H2O + L-Methionine → S-Adenosyl-L-methionine + Phosphate + Diphosphate | cytosol | 2.5.1.6 | BFONLB_06681 | -
Cytosine 5 methyltransferase | S-Adenosyl-L-methionine + Cytosine ⇌ 5-Methylcytosine + S-Adenosyl-L-homocysteine + H+ | cytosol | 2.1.1.37 | BFONLB_04931 | -
Methionine g lyase | H2O + L-Methionine → 2-Oxobutanoate + Methanethiol + Ammonium | cytosol | 4.4.1.11 | BFONLB_06788 | -
O acetylhomoserine  thiol  lyase | O Acetyl L homoserine + Hydrogen sulfide → Acetate + H+ + L-Homocysteine | cytosol | 2.5.1.49 | BFONLB_06033 | -
Methionine synthase | 5-Methyltetrahydrofolate + L-Homocysteine → H+ + L-Methionine + 5,6,7,8-Tetrahydrofolate | cytosol | 2.1.1.13 | BFONLB_01457 or BFONLB_01458 or BFONLB_01725 | -
O succinylhomoserine lyase  H2S | Hydrogen sulfide + O-Succinyl-L-homoserine ⇌ L-Homocysteine + Succinate + H+ | cytosol | 2.5.1.-, 2.5.1.48 | BFONLB_01455 | -
O succinylhomoserine lyase  elimination   reversible | H2O + O-Succinyl-L-homoserine → 2-Oxobutanoate + H+ + Ammonium + Succinate | cytosol | 2.5.1.48, 4.2.99.9 | BFONLB_01455 | -
L-methionine-S-oxide reductase | L-Methionine Sulfoxide + Reduced thioredoxin → H2O + L-Methionine + Oxidized thioredoxin | cytosol | 1.8.4.13, 1.8.4.14 | BFONLB_02174 or BFONLB_06431 or BFONLB_06789 | -
L-methionine-R-sulfoxide reductase | L-methionine-R-sulfoxide + Reduced thioredoxin → H2O + L-Methionine + Oxidized thioredoxin | cytosol | 1.8.4.14 | BFONLB_02174 or BFONLB_06431 or BFONLB_06789 or (BFONLB_02174 and BFONLB_06789) or (BFONLB_06431 and BFONLB_06789) | -